Nitrogen metabolism in an organism or community that the file does not name
Subsystem of 699037.5.PATRIC.KEGGprot.bhi (csbl/cdifficile_diet_interactions), a genome-scale metabolic model of an organism or community that the file does not name. It holds 7 reactions and 17 genes.
The model file names no subsystems; reactions are grouped by the subsystem or pathway that their identifiers have in BiGG, VMH, KEGG or MetaCyc, so a group may be only a fragment of its pathway.
Gene identifiers with a prefix, such as amij:EQM06_11510, appear to be sequence matches in KEGG and can belong to other species.

- Ethylnitronate + O2 + H+ + FMNH2 ⇌ Acetaldehyde + H2O + FMN + Nitrite in the cytosol. ethylnitronate:oxygen 2-oxidoreductase (nitrite-forming) (EC 1.13.12.16), encoded by amij:EQM06_11510 or pdc:CDIF630_02349.
- Nitrite + 3 NADH + 4 H+ → NH4OH + H2O + 3 NAD in the cytosol. ammonium-hydroxide:NADP+ oxidoreductase (EC 1.7.1.4), encoded by ctc:CTC_02521 or fva:FV113G1_06790 or cia:BEN51_09555 or cbj:H04402_01403.
- 7 H+ + Nitrite + 6 Reducedferredoxin ⇌ 2 H2O + NH3 + 6 Oxidizedferredoxin in the cytosol. Ferredoxin--Nitrite Reductase (EC 1.7.7.1), encoded by cdf:CD630_24310.
- N2 + 16 H2O + 16 ATP + 8 Reducedferredoxin ⇌ H2 + 16 ADP + 16 Phosphate + 2 NH3 + 6 H+ + 8 Oxidizedferredoxin in the cytosol. reduced ferredoxin:dinitrogen oxidoreductase (ATP-hydrolysing) (EC 1.18.6.1), encoded by tsg:HLK68_07465 or mzi:HWN40_01995.
- R-CN + 2 H2O ⇌ NH3 + Carboxylic acid in the cytosol. Nitrile aminohydrolase (EC 3.5.5.1, 3.5.5.2, 3.5.5.5), encoded by lrs:PX52LOC_04805 or cdf:CD630_28420.
- Carbamate + ATP ⇌ ADP + Carbamoylphosphate in the cytosol. ATP:carbamate phosphotransferase (EC 2.7.2.2), encoded by cdf:CD630_35880 or cdf:CD630_35910 or cdc:CD196_3382 or haxi:HAALTHF_04080n or cdf:CD630_35890.
- Hydroxylamine + NADH + 2 H+ → H2O + NAD + NH3 in the cytosol. Hydroxylamine Reductase (Nadh) (EC 1.7.1.10, 1.7.99.1), encoded by cdf:CD630_21680.

Genes: ctc:CTC_02521, fva:FV113G1_06790, cia:BEN51_09555, cbj:H04402_01403, amij:EQM06_11510, pdc:CDIF630_02349, tsg:HLK68_07465, mzi:HWN40_01995, lrs:PX52LOC_04805, cdf:CD630_28420, cdf:CD630_35880, cdf:CD630_35910, cdc:CD196_3382, haxi:HAALTHF_04080n, cdf:CD630_35890, cdf:CD630_21680, cdf:CD630_24310